Pathway: Biosynthesis of various siderophores - Psychrobacter sp. G
KEGG pathway pso00975
Organism: Psychrobacter sp. G (Prokaryotes > Bacteria > other Gammaproteobacteria > Psychrobacter)
Projected from a reference pathway through KEGG orthologs, so not all of it need apply to this organism.
Class: Metabolism > Biosynthesis of other secondary metabolites

[Genes]
PSYCG_06725: hypothetical protein [K28704; EC 6.3.2.-]
PSYCG_06720: diaminopimelate decarboxylase [K28705; EC 4.1.1.-]
